Pyruvate metabolism in Saccharomyces cerevisiae S288C
Subsystem of Model Exported from COBRA Toolbox (hongzhonglu/yeast_GEM_multi_omics_analysis), a genome-scale metabolic model of Saccharomyces cerevisiae S288C. It holds 15 reactions and 23 genes.

1. acetyl-CoA synthetase (r_0112)
   acetate + ATP + CoA → acetyl-CoA + AMP + diphosphate  (cytoplasm)
   Genes: ACS1 or ACS2

2. aldehyde dehydrogenase (acetylaldehyde, NADP) (r_0175)
   acetaldehyde + H2O + NADP(+) → acetate + 2 H+ + NADPH  (cytoplasm)
   Genes: ALD5 or ALD4

3. homocitrate synthase (r_0543)
   2-oxoglutarate + acetyl-CoA + H2O → CoA + H+ + homocitrate  (cytoplasm)
   Genes: LYS21 or LYS20
   Note: MetaNetX ID curated (PR #220)

4. malic enzyme (NAD) (r_0718)
   (S)-malate + NAD → CO2 + NADH + pyruvate  (cytoplasm)
   Genes: MAE1

5. (R)-2-hydroxyglutarate:pyruvate oxidoreductase (r_4755)
   pyruvate + 2-hydroxyglutarate → (R)-lactate + 2-oxoglutarate  (cytoplasm)
   Genes: DLD2 or DLD3

6. (R)-lactate:ferricytochrome-c 2-oxidoreductase (r_0002)
   (R)-lactate + 2 ferricytochrome c → 2 ferrocytochrome c + pyruvate  (cytoplasm)
   Genes: (DLD2 and CYC7) or (DLD2 and CYC1)
   Note: MetaNetX ID curated (PR #220)

7. homocitrate synthase (r_1838)
   2-oxoglutarate + acetyl-CoA + H2O → CoA + H+ + homocitrate  (cytoplasm)
   Genes: LYS21 or LYS20
   Note: MetaNetX ID curated (PR #220)

8. (R)-lactate:ferricytochrome-c 2-oxidoreductase (r_0001)
   (R)-lactate + 2 ferricytochrome c → 2 ferrocytochrome c + pyruvate  (cytoplasm)
   Genes: (DLD1 and CYC7) or (DLD1 and CYC1) or (CYC7 and DLD3) or (DLD3 and CYC1)
   Note: MetaNetX ID curated (PR #220)

9. pyruvate carboxylase (r_0958)
   ATP + bicarbonate + pyruvate → ADP + H+ + oxaloacetate + phosphate  (cytoplasm)
   Genes: PYC2 or PYC1

10. oxaloacetate carboxy-lyase (pyruvate-forming) (r_4185)
   H+ + oxaloacetate → CO2 + pyruvate  (cytoplasm)
   Genes: YER010C
   Note: added after new annotation (PR #142)

11. hydroxyacylglutathione hydrolase (r_0553)
   (R)-S-lactoylglutathione + H2O → (R)-lactate + glutathione + H+  (cytoplasm)
   Genes: GLO2

12. (R)-lactate hydro-lyase (r_4236)
   (R)-lactate + H+ ⇌ H2O + methylglyoxal  (cytoplasm)
   Genes: HSP31 or SNO4 or HSP33 or HSP32
   Note: added after new annotation (PR #142)

13. L-lactaldehyde:NADP+ 1-oxidoreductase (r_0688)
   H+ + methylglyoxal + NADPH → (S)-lactaldehyde + NADP(+)  (cytoplasm)
   Genes: GRE3 or GRE2

14. lactaldehyde dehydrogenase (r_0696)
   (S)-lactaldehyde + H2O + NAD → (S)-lactate + 2 H+ + NADH  (cytoplasm)
   Genes: GRE2

15. lactoylglutathione lyase (r_0697)
   glutathione + methylglyoxal → (R)-S-lactoylglutathione  (cytoplasm)
   Genes: GLO1

Genes: DLD1, CYC7, CYC1, DLD3, DLD2, ACS1, ACS2, ALD5, ALD4, LYS21, LYS20, GLO2, GRE3, GRE2, GLO1, MAE1, PYC2, PYC1, YER010C, HSP31, SNO4, HSP33, HSP32